Pathway: Sphingolipid metabolism - Arthrobacter sp. PAMC 25486
KEGG pathway arm00600
Organism: Arthrobacter sp. PAMC 25486 (Prokaryotes > Bacteria > Actinomycetota > Arthrobacter)
The steps and any description are KEGG's general ones. This genome's genes are matched to them by orthology.
Class: Metabolism > Lipid metabolism

## Reactions
  Sphingosine 1-phosphate => Ethanolamine phosphate. Sphingosine 1-phosphate <=> Ethanolamine phosphate + Hexadecenal (R06516, EC 4.1.2.27). Catalysed by sphinganine-1-phosphate aldolase: ART_2331.
  Sphinganine 1-phosphate => Ethanolamine phosphate. Sphinganine 1-phosphate <=> Ethanolamine phosphate + Hexadecanal (R02464, EC 4.1.2.27). Catalysed by sphinganine-1-phosphate aldolase: ART_2331.
  Sulfatide => Galactosylceramide. Sulfatide + H2O <=> Galactosylceramide + Sulfate (R04856, EC 3.1.6.1, 3.1.6.8). Catalysed by arylsulfatase: ART_4143; arylsulfatase A: ART_1359.
  Lactosylceramide => Glucosylceramide. Lactosylceramide + H2O <=> Glucosylceramide + D-Galactose (R03355, EC 3.2.1.23). Catalysed by beta-galactosidase: ART_3620, ART_3598.
  Lactosylceramide sulfate => Lactosylceramide. Lactosylceramide sulfate + H2O <=> Lactosylceramide + Sulfate (R12961, EC 3.1.6.8). Catalysed by arylsulfatase A: ART_1359.
  Gangliotriaosylceramide-II3 sulfate => Lactosylceramide sulfate. Gangliotriaosylceramide-II3 sulfate + H2O <=> Lactosylceramide sulfate + N-Acetyl-D-galactosamine (R12963, EC 3.2.1.52). Catalysed by hexosaminidase: ART_3619, ART_4152.
  GM4 => Galactosylceramide. Galactosylceramide + N-Acetylneuraminate <=> GM4 + H2O (R04018, EC 3.2.1.18). Catalysed by sialidase-1: ART_2421, ART_3011.
  Globoside => alpha-D-Galactosyl-(1->4)-beta-D-galactosyl-(1->4)-beta-D-glucosyl-(1<->1)-ceramide. alpha-D-Galactosyl-(1->4)-beta-D-galactosyl-(1->4)-beta-D-glucosyl-(1<->1)-ceramide + N-Acetyl-D-galactosamine <=> Globoside + H2O (R04184, EC 3.2.1.52). Catalysed by hexosaminidase: ART_3619, ART_4152.
  N-Acetyl-D-galactosaminyl-(N-acetylneuraminyl)-D-galactosyl-D-glucosylceramide => GM3. N-Acetyl-D-galactosaminyl-(N-acetylneuraminyl)-D-galactosyl-D-glucosylceramide + H2O <=> GM3 + N-Acetyl-D-galactosamine (R04586, EC 3.2.1.52). Catalysed by hexosaminidase: ART_3619, ART_4152.
  GM3 => Lactosylceramide. Lactosylceramide + N-Acetylneuraminate <=> GM3 + H2O (R03491, EC 3.2.1.18). Catalysed by sialidase-1: ART_2421, ART_3011.
  GA2 => Lactosylceramide. GA2 + H2O <=> Lactosylceramide + N-Acetyl-D-galactosamine (R03492, EC 3.2.1.52). Catalysed by hexosaminidase: ART_3619, ART_4152.
